One subsystem of bin9.mdl (vicru93/Community-scale-metabolic-modelling-in-AD), a genome-scale metabolic model of an organism or community that the file does not name: 14 reactions and 14 genes.
The model file names no subsystems; reactions are grouped by the subsystem or pathway that their identifiers have in BiGG, VMH, KEGG or MetaCyc, so a group may be only a fragment of its pathway.

- NADPH + H+ + 1-Hydroxy-2-methyl-2-butenyl 4-diphosphate → H2O + NADP + DMAPP in the cytosol. dimethyallyl diphosphate:NADP+ oxidoreductase (EC 1.17.1.2), encoded by Bifidobacterium_thermacidophilum.CDS.204_mRNA and Bifidobacterium_thermacidophilum.CDS.204.
- Isopentenyldiphosphate + DMAPP → Geranyldiphosphate + PPi + H+ in the cytosol. Dimethylallyl-diphosphate:isopentenyl-diphosphate (EC 2.5.1.1), no gene assigned.
- Isopentenyldiphosphate + Geranyldiphosphate → PPi + H+ + Farnesyldiphosphate in the cytosol. Geranyl-diphosphate:isopentenyl-diphosphate geranyltrans-transferase (EC 2.5.1.10), no gene assigned.
- Isopentenyldiphosphate + Farnesyldiphosphate → PPi + H+ + Geranylgeranyl diphosphate in the cytosol. trans,trans-Farnesyl-diphosphate:isopentenyl-diphosphate farnesyltranstransferase (EC 2.5.1.29), encoded by Bifidobacterium_thermacidophilum.CDS.147 and Bifidobacterium_thermacidophilum.CDS.147_mRNA.
- NADP + 2-C-methyl-D-erythritol4-phosphate ⇌ NADPH + H+ + 1-deoxy-D-xylulose5-phosphate in the cytosol. 1-Deoxy-D-xylulose-5-phosphate isomeroreductase (EC 1.1.1.267), encoded by Bifidobacterium_thermacidophilum.CDS.738 and Bifidobacterium_thermacidophilum.CDS.738_mRNA.
- NADH + H+ + 1-Hydroxy-2-methyl-2-butenyl 4-diphosphate → H2O + NAD + DMAPP in the cytosol. 1-hydroxy-2-methyl-2-(E)-butenyl 4-diphosphate reductase (dmpp) (EC 1.17.1.2), encoded by (Bifidobacterium_thermacidophilum.CDS.204_mRNA and Bifidobacterium_thermacidophilum.CDS.204) or Bifidobacterium_thermacidophilum.CDS.204.
- NADH + H+ + 1-Hydroxy-2-methyl-2-butenyl 4-diphosphate → H2O + NAD + Isopentenyldiphosphate in the cytosol. isopentenyl-diphosphate:NAD+ oxidoreductase (EC 1.17.1.2), encoded by Bifidobacterium_thermacidophilum.CDS.204_mRNA and Bifidobacterium_thermacidophilum.CDS.204.
- 7 Isopentenyldiphosphate + (2Z,6E)-Farnesyl diphosphate → 7 PPi + 7 H+ + (2Z,6Z,10Z,14Z,18Z,22Z,26Z,30Z,34E)-Decaprenyl diphosphate in the cytosol. (2Z,6E)-farnesyl-diphosphate:isopentenyl-diphosphate farnesylcistransferase (adding 7 isopentenyl units) (EC 2.5.1.86), encoded by Bifidobacterium_thermacidophilum.CDS.742 and Bifidobacterium_thermacidophilum.CDS.742_mRNA.
- Isopentenyldiphosphate + pendp → PPi + H+ + all-trans-Hexaprenyl diphosphate in the cytosol. PPTT (EC 2.5.1.-, 2.5.1.33), no gene assigned.
- 7 Isopentenyldiphosphate + trans,trans,cis-Geranylgeranyl diphosphate → 7 PPi + 7 H+ + Bactoprenyl diphosphate in the cytosol. (2E,6E)-farnesyl-diphosphate:isopentenyl-diphosphate cistransferase (adding 8 isopentenyl units) (EC 2.5.1.31), no gene assigned.
- CTP + 2-C-methyl-D-erythritol4-phosphate → PPi + 4--cytidine5-diphospho-2-C-methyl-D-erythritol in the cytosol. CTP: 2-C-Methyl-D-erythritol 4-phosphate cytidylyltransferase (EC 2.7.7.60), encoded by Bifidobacterium_thermacidophilum.CDS.906_mRNA and Bifidobacterium_thermacidophilum.CDS.906.
- ATP + 4--cytidine5-diphospho-2-C-methyl-D-erythritol → ADP + H+ + 2-phospho-4--cytidine5-diphospho-2-C-methyl-D-erythritol in the cytosol. ATP:4-(Cytidine 5'-diphospho)-2-C-methyl-D-erythritol 2-phosphotransferase (EC 2.7.1.148), encoded by Bifidobacterium_thermacidophilum.CDS.959 and Bifidobacterium_thermacidophilum.CDS.959_mRNA.
- 2-phospho-4--cytidine5-diphospho-2-C-methyl-D-erythritol ⇌ CMP + 2-C-methyl-D-erythritol2-4-cyclodiphosphate in the cytosol. 2-Phospho-4-(cytidine 5'-diphospho)-2-C-methyl-D-erythritol CMP-lyase (cyclizing) (EC 4.6.1.12), encoded by Bifidobacterium_thermacidophilum.CDS.1406_mRNA and Bifidobacterium_thermacidophilum.CDS.1406.
- NADPH + H+ + 1-Hydroxy-2-methyl-2-butenyl 4-diphosphate → H2O + NADP + Isopentenyldiphosphate in the cytosol. isopentenyl-diphosphate:NAD(P)+ oxidoreductase (EC 1.17.1.2), encoded by (Bifidobacterium_thermacidophilum.CDS.204_mRNA and Bifidobacterium_thermacidophilum.CDS.204) or Bifidobacterium_thermacidophilum.CDS.204.

Genes: Bifidobacterium_thermacidophilum.CDS.204_mRNA, Bifidobacterium_thermacidophilum.CDS.204, Bifidobacterium_thermacidophilum.CDS.147, Bifidobacterium_thermacidophilum.CDS.147_mRNA, Bifidobacterium_thermacidophilum.CDS.738, Bifidobacterium_thermacidophilum.CDS.738_mRNA, Bifidobacterium_thermacidophilum.CDS.1406_mRNA, Bifidobacterium_thermacidophilum.CDS.1406, Bifidobacterium_thermacidophilum.CDS.959, Bifidobacterium_thermacidophilum.CDS.959_mRNA, Bifidobacterium_thermacidophilum.CDS.906_mRNA, Bifidobacterium_thermacidophilum.CDS.906, Bifidobacterium_thermacidophilum.CDS.742, Bifidobacterium_thermacidophilum.CDS.742_mRNA

Subsystem: Terpenoid backbone biosynthesis